2-Oxocarboxylic acid metabolism - Amborella trichopoda
KEGG pathway atr01210
Organism: Amborella trichopoda (Eukaryotes > Plants > Basal angiosperms > Amborella family)
The steps and any description are KEGG's general ones. This genome's genes are matched to them by orthology.
Class: Pathway map

Valine/isoleucine biosynthesis, pyruvate => valine / 2-oxobutanoate => isoleucine (module M00019, complete in this genome)
Step 1: Pyruvate => (S)-2-Acetolactate. (S)-2-Acetolactate + CO2 <=> 2 Pyruvate (R00226, EC 2.2.1.6). Catalysed by acetolactate synthase I/II/III large subunit: 18438022, 18448092; acetolactate synthase I/III small subunit: 18448635.
Step 2: (S)-2-Acetolactate <=> 3-Hydroxy-3-methyl-2-oxobutanoic acid (R05071, EC 1.1.1.86). Catalysed by ketol-acid reductoisomerase: 18442150.
Step 3: 3-Hydroxy-3-methyl-2-oxobutanoic acid => (R)-2,3-Dihydroxy-3-methylbutanoate. (R)-2,3-Dihydroxy-3-methylbutanoate + NADP+ <=> 3-Hydroxy-3-methyl-2-oxobutanoic acid + NADPH + H+ (R04440, EC 1.1.1.86). Catalysed by ketol-acid reductoisomerase: 18442150.
  Alternative to steps 2-3: (S)-2-Acetolactate => (R)-2,3-Dihydroxy-3-methylbutanoate. (R)-2,3-Dihydroxy-3-methylbutanoate + NADP+ <=> (S)-2-Acetolactate + NADPH + H+ (R04439, EC 1.1.1.86). Catalysed by ketol-acid reductoisomerase: 18442150.
Step 4: (R)-2,3-Dihydroxy-3-methylbutanoate => 3-Methyl-2-oxobutanoic acid. (R)-2,3-Dihydroxy-3-methylbutanoate <=> 3-Methyl-2-oxobutanoic acid + H2O (R04441, EC 4.2.1.9). Catalysed by dihydroxy-acid dehydratase: 18444052.
Step 5: 3-Methyl-2-oxobutanoic acid <=> L-Valine. L-Valine + 2-Oxoglutarate <=> 3-Methyl-2-oxobutanoic acid + L-Glutamate (R01214, EC 2.6.1.42). Catalysed by branched-chain amino acid aminotransferase: 105421530, 105421531, 18424263, 18445575, 18445578.
Step 6: New starting compound: 2-Oxobutanoate => (S)-2-Aceto-2-hydroxybutanoate. Pyruvate + 2-Oxobutanoate <=> (S)-2-Aceto-2-hydroxybutanoate + CO2 (R08648, EC 2.2.1.6). Catalysed by acetolactate synthase I/II/III large subunit: 18438022, 18448092; acetolactate synthase I/III small subunit: 18448635.
Step 7: (S)-2-Aceto-2-hydroxybutanoate <=> (R)-3-Hydroxy-3-methyl-2-oxopentanoate (R05069, EC 1.1.1.86). Catalysed by ketol-acid reductoisomerase: 18442150.
Step 8: (R)-3-Hydroxy-3-methyl-2-oxopentanoate => (R)-2,3-Dihydroxy-3-methylpentanoate. (R)-2,3-Dihydroxy-3-methylpentanoate + NADP+ <=> (R)-3-Hydroxy-3-methyl-2-oxopentanoate + NADPH + H+ (R05068, EC 1.1.1.86). Catalysed by ketol-acid reductoisomerase: 18442150.
Step 9: (R)-2,3-Dihydroxy-3-methylpentanoate => (S)-3-Methyl-2-oxopentanoic acid. (R)-2,3-Dihydroxy-3-methylpentanoate <=> (S)-3-Methyl-2-oxopentanoic acid + H2O (R05070, EC 4.2.1.9). Catalysed by dihydroxy-acid dehydratase: 18444052.
Step 10: (S)-3-Methyl-2-oxopentanoic acid <=> L-Isoleucine. L-Isoleucine + 2-Oxoglutarate <=> (S)-3-Methyl-2-oxopentanoic acid + L-Glutamate (R02199, EC 2.6.1.42). Catalysed by branched-chain amino acid aminotransferase: 105421530, 105421531, 18424263, 18445575, 18445578.

Citrate cycle, first carbon oxidation, oxaloacetate => 2-oxoglutarate (module M00010, complete in this genome)
Step 1: Oxaloacetate + Acetyl-CoA => Citrate. Citrate + CoA <=> Acetyl-CoA + H2O + Oxaloacetate (R00351, EC 2.3.3.1). Catalysed by citrate synthase: 18427432, 18437501, 18440864.
Step 2: Citrate => Isocitrate. Citrate <=> cis-Aconitate + H2O (R01325, EC 4.2.1.3). Catalysed by aconitate hydratase: ACO1 (18424196), 18425876. Then: Isocitrate <=> cis-Aconitate + H2O (R01900, EC 4.2.1.3). Catalysed by aconitate hydratase: ACO1, 18425876. Alternatively: Citrate <=> Isocitrate (R01324, EC 4.2.1.3). Catalysed by aconitate hydratase: ACO1, 18425876.
Step 3: Isocitrate => 2-Oxoglutarate. Isocitrate + NADP+ <=> Oxalosuccinate + NADPH + H+ (R01899, EC 1.1.1.42). Catalysed by isocitrate dehydrogenase: 18430862, 18448410. Then: Oxalosuccinate <=> 2-Oxoglutarate + CO2 (R00268, EC 1.1.1.42). Catalysed by isocitrate dehydrogenase: 18430862, 18448410. Alternatively: Isocitrate + NADP+ <=> 2-Oxoglutarate + CO2 + NADPH + H+ (R00267, EC 1.1.1.42). Catalysed by isocitrate dehydrogenase: 18430862, 18448410. Alternatively: Isocitrate + NAD+ <=> 2-Oxoglutarate + CO2 + NADH + H+ (R00709, EC 1.1.1.41). Catalysed by isocitrate dehydrogenase (NAD+): 18424254, 18431455, 18441411.

Ornithine biosynthesis, glutamate => ornithine (module M00028, complete in this genome)
Step 1: L-Glutamate => N-Acetyl-L-glutamate. Acetyl-CoA + L-Glutamate <=> CoA + N-Acetyl-L-glutamate (R00259, EC 2.3.1.1). Catalysed by glutamate N-acetyltransferase / amino-acid N-acetyltransferase: 18436002; amino-acid N-acetyltransferase: 18446981.
Step 2: N-Acetyl-L-glutamate => N-Acetyl-L-glutamate 5-phosphate. ATP + N-Acetyl-L-glutamate <=> ADP + N-Acetyl-L-glutamate 5-phosphate (R02649, EC 2.7.2.8). Catalysed by acetylglutamate kinase: 18442905.
Step 3: N-Acetyl-L-glutamate 5-phosphate => N-Acetyl-L-glutamate 5-semialdehyde. N-Acetyl-L-glutamate 5-semialdehyde + Orthophosphate + NADP+ <=> N-Acetyl-L-glutamate 5-phosphate + NADPH + H+ (R03443, EC 1.2.1.38). Catalysed by N-acetyl-gamma-glutamyl-phosphate reductase: 18438312.
Step 4: N-Acetyl-L-glutamate 5-semialdehyde => N-Acetylornithine. N-Acetylornithine + 2-Oxoglutarate <=> N-Acetyl-L-glutamate 5-semialdehyde + L-Glutamate (R02283, EC 2.6.1.11). Catalysed by acetylornithine aminotransferase: WIN1 (18443157).
Step 5: N-Acetylornithine => L-Ornithine. N-Acetylornithine + H2O <=> Acetate + L-Ornithine (R00669, EC 3.5.1.14, 3.5.1.16). Catalysed by acetylornithine deacetylase: 18437466; aminoacylase: 18425845, 18435830, AQI (18439756). Alternatively: N-Acetylornithine + L-Glutamate <=> L-Ornithine + N-Acetyl-L-glutamate (R02282, EC 2.3.1.35). Catalysed by glutamate N-acetyltransferase / amino-acid N-acetyltransferase: 18436002.

Leucine biosynthesis, 2-oxoisovalerate => 2-oxoisocaproate (module M00432, complete in this genome)
Step 1: 3-Methyl-2-oxobutanoic acid + Acetyl-CoA => alpha-Isopropylmalate. alpha-Isopropylmalate + CoA <=> Acetyl-CoA + 3-Methyl-2-oxobutanoic acid + H2O (R01213, EC 2.3.3.13). Catalysed by 2-isopropylmalate synthase: 18448515.
Step 2: alpha-Isopropylmalate => (2R,3S)-3-Isopropylmalate. alpha-Isopropylmalate <=> 2-Isopropylmaleate + H2O (R03968, EC 4.2.1.33). Catalysed by 3-isopropylmalate/(R)-2-methylmalate dehydratase large subunit: 18444053, 18444054; 3-isopropylmalate/(R)-2-methylmalate dehydratase small subunit: 105420440, 105420441, 18431384. Then: (2R,3S)-3-Isopropylmalate <=> 2-Isopropylmaleate + H2O (R04001, EC 4.2.1.33). Catalysed by 3-isopropylmalate/(R)-2-methylmalate dehydratase large subunit: 18444053, 18444054; 3-isopropylmalate/(R)-2-methylmalate dehydratase small subunit: 105420440, 105420441, 18431384.
Step 3: (2R,3S)-3-Isopropylmalate => 4-Methyl-2-oxopentanoate. (2R,3S)-3-Isopropylmalate + NAD+ <=> (2S)-2-Isopropyl-3-oxosuccinate + NADH + H+ (R04426, EC 1.1.1.85). Catalysed by 3-isopropylmalate dehydrogenase: 18435895. Then: 4-Methyl-2-oxopentanoate + CO2 <=> (2S)-2-Isopropyl-3-oxosuccinate (R01652). Non-enzymatic.

Isoleucine biosynthesis, pyruvate => 2-oxobutanoate (module M00535, partly present)
Step 1: Pyruvate => (R)-2-Methylmalate. Reaction R07399. No gene is listed for this step.
Step 2: (R)-2-Methylmalate => 2-Methylmaleate. (R)-2-Methylmalate <=> 2-Methylmaleate + H2O (R03896, EC 4.2.1.35). Catalysed by 3-isopropylmalate/(R)-2-methylmalate dehydratase large subunit: 18444053, 18444054; 3-isopropylmalate/(R)-2-methylmalate dehydratase small subunit: 105420440, 105420441, 18431384.
Step 3: 2-Methylmaleate => D-erythro-3-Methylmalate. 2-Methylmaleate + H2O <=> D-erythro-3-Methylmalate (R03898, EC 4.2.1.35). Catalysed by 3-isopropylmalate/(R)-2-methylmalate dehydratase large subunit: 18444053, 18444054; 3-isopropylmalate/(R)-2-methylmalate dehydratase small subunit: 105420440, 105420441, 18431384.
Step 4: D-erythro-3-Methylmalate => 2-Oxobutanoate. 2-Oxobutanoate + CO2 + NADH + H+ <=> D-erythro-3-Methylmalate + NAD+ (R00994, EC 1.1.1.85). Catalysed by 3-isopropylmalate dehydrogenase: 18435895.

Further reactions
  L-Aspartate => 4-Phospho-L-aspartate. ATP + L-Aspartate <=> ADP + 4-Phospho-L-aspartate (R00480, EC 2.7.2.4). Catalysed by aspartate kinase: 18434408.
  4-Phospho-L-aspartate => L-Aspartate 4-semialdehyde. L-Aspartate 4-semialdehyde + Orthophosphate + NADP+ <=> 4-Phospho-L-aspartate + NADPH + H+ (R02291, EC 1.2.1.11). Catalysed by aspartate-semialdehyde dehydrogenase: 18443291.
  2-Oxoglutarate <=> L-Glutamate. L-Alanine + 2-Oxoglutarate <=> Pyruvate + L-Glutamate (R00258, EC 2.6.1.2). Catalysed by alanine transaminase: 18423966; glutamate--glyoxylate aminotransferase: 18430615.
  Links 2-Oxoglutarate + L-Phenylalanine and L-Glutamate + Phenylpyruvate. L-Phenylalanine + 2-Oxoglutarate <=> Phenylpyruvate + L-Glutamate (R00694, EC 2.6.1.1). Catalysed by aspartate aminotransferase, chloroplastic: ASP5 (18438519); aspartate aminotransferase, cytoplasmic: 18426621; aspartate aminotransferase, mitochondrial: ASP1 (18426336).
  Links 2-Oxoglutarate + L-Tyrosine and L-Glutamate + 3-(4-Hydroxyphenyl)pyruvate. L-Tyrosine + 2-Oxoglutarate <=> 3-(4-Hydroxyphenyl)pyruvate + L-Glutamate (R00734, EC 2.6.1.1). Catalysed by aspartate aminotransferase, chloroplastic: ASP5; aspartate aminotransferase, cytoplasmic: 18426621; aspartate aminotransferase, mitochondrial: ASP1.
  2-Oxoglutarate => Succinyl-CoA. 2-Oxoglutarate + CoA + NAD+ <=> Succinyl-CoA + CO2 + NADH + H+ (R08549, EC 1.2.1.105). Catalysed by 2-oxoglutarate dehydrogenase E1 component: 18438344; dihydrolipoyl dehydrogenase: 18431228, 18437335, 18448186; 2-oxoglutarate dehydrogenase E2 component (dihydrolipoamide succinyltransferase): 18440187.
  2-Oxoadipate => Glutaryl-CoA. 2-Oxoadipate + CoA + NAD+ <=> Glutaryl-CoA + CO2 + NADH + H+ (R01933, EC 1.2.1.-). Catalysed by dihydrolipoyl dehydrogenase: 18431228, 18437335, 18448186; 2-oxoglutarate dehydrogenase E2 component (dihydrolipoamide succinyltransferase): 18440187.
  Pyruvate => Acetyl-CoA. Pyruvate + CoA + NAD+ <=> Acetyl-CoA + CO2 + NADH + H+ (R00209, EC 1.2.1.104). Catalysed by pyruvate dehydrogenase E1 component subunit alpha: 18428486, 18429777, 18448759; pyruvate dehydrogenase E1 component subunit beta: 18427331, MAB1 (18434431); dihydrolipoyl dehydrogenase: 18431228, 18437335, 18448186; pyruvate dehydrogenase E2 component (dihydrolipoyllysine-residue acetyltransferase): 18426345, LTA2 (18429064), EMB3003 (18441063), LTA3 (18441494).
  3-Methyl-2-oxobutanoic acid => 2-Methylpropanoyl-CoA. 3-Methyl-2-oxobutanoic acid + CoA + NAD+ <=> 2-Methylpropanoyl-CoA + CO2 + NADH + H+ (R01210, EC 1.2.1.25). Catalysed by 2-oxoisovalerate dehydrogenase E1 component subunit alpha: 18436937; 2-oxoisovalerate dehydrogenase E1 component subunit beta: 18421443; dihydrolipoyl dehydrogenase: 18431228, 18437335, 18448186; 2-oxoisovalerate dehydrogenase E2 component (dihydrolipoyl transacylase): BCE2 (18430271).
  2-Oxobutanoate <=> (S)-2-Aminobutanoate. (S)-2-Aminobutanoate + 2-Oxoglutarate <=> 2-Oxobutanoate + L-Glutamate (R10991, EC 2.6.1.42). Catalysed by branched-chain amino acid aminotransferase: 105421530, 105421531, 18424263, 18445575, 18445578.
  2-Oxobutanoate <=> (S)-2-Aminobutanoate. L-Alanine + 2-Oxobutanoate <=> Pyruvate + (S)-2-Aminobutanoate (R10992, EC 2.6.1.44). Catalysed by alanine-glyoxylate transaminase / (R)-3-amino-2-methylpropionate-pyruvate transaminase: 18422179, 18433551.
  (S)-3-Methyl-2-oxopentanoic acid => (S)-2-Methylbutanoyl-CoA. (S)-3-Methyl-2-oxopentanoic acid + CoA + NAD+ <=> (S)-2-Methylbutanoyl-CoA + CO2 + NADH + H+ (R03171, EC 1.2.1.25). Catalysed by 2-oxoisovalerate dehydrogenase E1 component subunit alpha: 18436937; 2-oxoisovalerate dehydrogenase E1 component subunit beta: 18421443; dihydrolipoyl dehydrogenase: 18431228, 18437335, 18448186; 2-oxoisovalerate dehydrogenase E2 component (dihydrolipoyl transacylase): BCE2.
  Oxaloacetate <=> L-Aspartate. L-Aspartate + 2-Oxoglutarate <=> Oxaloacetate + L-Glutamate (R00355, EC 2.6.1.1). Catalysed by aspartate aminotransferase, chloroplastic: ASP5; aspartate aminotransferase, cytoplasmic: 18426621; aspartate aminotransferase, mitochondrial: ASP1.
  alpha-Isopropylmalate => (2R,3S)-3-Isopropylmalate. (2R,3S)-3-Isopropylmalate <=> alpha-Isopropylmalate (R10170, EC 4.2.1.33). Catalysed by 3-isopropylmalate/(R)-2-methylmalate dehydratase large subunit: 18444053, 18444054; 3-isopropylmalate/(R)-2-methylmalate dehydratase small subunit: 105420440, 105420441, 18431384.
  (2R,3S)-3-Isopropylmalate => 4-Methyl-2-oxopentanoate. (2R,3S)-3-Isopropylmalate + NAD+ <=> 4-Methyl-2-oxopentanoate + CO2 + NADH + H+ (R10052, EC 1.1.1.85). Catalysed by 3-isopropylmalate dehydrogenase: 18435895.
  4-Methyl-2-oxopentanoate <=> L-Leucine. L-Leucine + 2-Oxoglutarate <=> 4-Methyl-2-oxopentanoate + L-Glutamate (R01090, EC 2.6.1.42). Catalysed by branched-chain amino acid aminotransferase: 105421530, 105421531, 18424263, 18445575, 18445578.
  4-Methyl-2-oxopentanoate => 3-Methylbutanoyl-CoA. 4-Methyl-2-oxopentanoate + CoA + NAD+ <=> 3-Methylbutanoyl-CoA + CO2 + NADH + H+ (R01651, EC 1.2.1.25). Catalysed by 2-oxoisovalerate dehydrogenase E1 component subunit alpha: 18436937; 2-oxoisovalerate dehydrogenase E1 component subunit beta: 18421443; dihydrolipoyl dehydrogenase: 18431228, 18437335, 18448186; 2-oxoisovalerate dehydrogenase E2 component (dihydrolipoyl transacylase): BCE2.
  L-Alanine <=> Pyruvate. L-Alanine + Glyoxylate <=> Pyruvate + Glycine (R00369, EC 2.6.1.44). Catalysed by alanine-glyoxylate transaminase / (R)-3-amino-2-methylpropionate-pyruvate transaminase: 18422179, 18433551; alanine-glyoxylate transaminase / serine-glyoxylate transaminase / serine-pyruvate transaminase: AGT (18433220); glutamate--glyoxylate aminotransferase: 18430615.
  Indolylmethylthiohydroximate => Indolylmethyl-desulfoglucosinolate. Indolylmethylthiohydroximate + UDP-glucose <=> Indolylmethyl-desulfoglucosinolate + UDP (R08164, EC 2.4.1.195). Catalysed by N-hydroxythioamide S-beta-glucosyltransferase: 18448709.
  2-(2'-Methylthio)ethylmalic acid <=> 3-(2'-Methylthio)ethylmalic acid (R08620, EC 4.2.1.170). Catalysed by 3-isopropylmalate/(R)-2-methylmalate dehydratase large subunit: 18444053, 18444054.
  Links 2-Oxo-5-methylthiopentanoic acid and Homomethionine. 2-Oxo-5-methylthiopentanoic acid + L-Amino acid <=> Homomethionine + 2-Oxo acid (R08622, EC 2.6.1.-). Catalysed by branched-chain amino acid aminotransferase: 105421530, 105421531, 18424263, 18445575, 18445578.
  4-Methylthiobutylthiohydroximate => 3-Methylthiopropyl-desulfoglucosinolate. 4-Methylthiobutylthiohydroximate + UDP-glucose <=> 3-Methylthiopropyl-desulfoglucosinolate + UDP (R08668, EC 2.4.1.195). Catalysed by N-hydroxythioamide S-beta-glucosyltransferase: 18448709.
  2-(3'-Methylthio)propylmalic acid <=> 3-(3'-Methylthio)propylmalic acid (R08624, EC 4.2.1.170). Catalysed by 3-isopropylmalate/(R)-2-methylmalate dehydratase large subunit: 18444053, 18444054.
  Links 2-Oxo-6-methylthiohexanoic acid and Dihomomethionine. 2-Oxo-6-methylthiohexanoic acid + L-Amino acid <=> Dihomomethionine + 2-Oxo acid (R08626, EC 2.6.1.-). Catalysed by branched-chain amino acid aminotransferase: 105421530, 105421531, 18424263, 18445575, 18445578.
  2-(4'-Methylthio)butylmalic acid <=> 3-(4'-Methylthio)butylmalic acid (R08628, EC 4.2.1.170). Catalysed by 3-isopropylmalate/(R)-2-methylmalate dehydratase large subunit: 18444053, 18444054.
  2-(5'-Methylthio)pentylmalic acid <=> 3-(5'-Methylthio)pentylmalic acid (R08634, EC 4.2.1.170). Catalysed by 3-isopropylmalate/(R)-2-methylmalate dehydratase large subunit: 18444053, 18444054.
  2-(6'-Methylthio)hexylmalic acid <=> 3-(6'-Methylthio)hexylmalic acid (R08641, EC 4.2.1.170). Catalysed by 3-isopropylmalate/(R)-2-methylmalate dehydratase large subunit: 18444053, 18444054.
  2-(7'-Methylthio)heptylmalic acid <=> 3-(7'-Methylthio)heptylmalic acid (R08645, EC 4.2.1.170). Catalysed by 3-isopropylmalate/(R)-2-methylmalate dehydratase large subunit: 18444053, 18444054.
  Phenylacetothiohydroximate => Benzyl-desulfoglucosinolate. UDP-glucose + Phenylacetothiohydroximate <=> UDP + Desulfoglucotropeolin (R03213, EC 2.4.1.195). Catalysed by N-hydroxythioamide S-beta-glucosyltransferase: 18448709.

Modules complete in this genome
  Valine/isoleucine biosynthesis, pyruvate => valine / 2-oxobutanoate => isoleucine (M00019)
  Ornithine biosynthesis, glutamate => ornithine (M00028)
  Citrate cycle, first carbon oxidation, oxaloacetate => 2-oxoglutarate (M00010)
  Leucine biosynthesis, 2-oxoisovalerate => 2-oxoisocaproate (M00432)
  Pyruvate oxidation, pyruvate => acetyl-CoA (M00307)
